One subsystem of Generated by homology with MetaCyc database (JunGeng/Microbiota-D3), a genome-scale metabolic model of Streptococcus sp. oral taxon 071 str. 73H25AP: 3 reactions and 3 genes.

1. S-adenosylhomocysteine nucleosidase, EC 3.2.2.9
   S-adenosyl-L-homocysteine + H2O => adenine + S-ribosyl-L-homocysteine  (system)
   Genes: WP_000689806.1

2. S-ribosylhomocysteine lyase, EC 4.4.1.21
   S-ribosyl-L-homocysteine => autoinducer 2 + L-homocysteine  (system)
   Genes: WP_000032544.1

3. cystathionine gamma-synthase;cystathionine gamma-lyase;O-succinylhomoserine(thiol)-lyase, EC 2.5.1.48
   L-cysteine + O-succinyl-L-homoserine <=> L-cystathionine + H+ + succinate  (system)
   Genes: WP_000032483.1

Subsystem: L-cysteine biosynthesis VI (from L-methionine)